Lactobacillus helveticus strain M92 (Tjmoutinho/Lactobacillus): Sphingolipid metabolism
Organism: Lactobacillus helveticus
4 reactions and 3 genes.
The model file names no subsystems; reactions are grouped by the subsystem or pathway that their identifiers have in BiGG, VMH, KEGG or MetaCyc, so a group may be only a fragment of its pathway.

1. beta-D-Galactosyl-1,4-beta-D-glucosylceramide galactohydrolase, EC 3.2.1.23
   H2O + LacCer <-> Galactose + Glucocerebroside  (cytosol)
   Genes: 1587_._159_._peg_._968

2. beta-D-Galactosyl-1,4-beta-D-glucosylceramide galactohydrolase, EC 3.2.1.23
   H2O + LacCer <-> beta D-Galactose + Glucocerebroside  (cytosol)
   Genes: 1587_._159_._peg_._968

3. Sphingomyelin cholinephosphohydrolase, EC 3.1.4.12
   H2O + Sphingomyelin <-> H+ + Ceramide + Phosphocholine  (cytosol)
   Genes: 1587_._159_._peg_._1189

4. Acylneuraminyl hydrolase, EC 3.2.1.18
   Neu5Ac + Cerebroside <-> H2O + GM4  (cytosol)
   Genes: 1587_._159_._peg_._1964